Lactobacillus sakei strain RI-499 (Tjmoutinho/Lactobacillus): Galactose metabolism
Organism: Latilactobacillus sakei
12 reactions and 9 genes.
The model file names no subsystems; reactions are grouped by the subsystem or pathway that their identifiers have in BiGG, VMH, KEGG or MetaCyc, so a group may be only a fragment of its pathway.

1. UDPglucose 4-epimerase, EC 5.1.3.2
   UDP-glucose <-> UDP-galactose  (cytosol)
   Genes: 1599__SBML_DOT@SBML_DOT__peg_._1356 or 1599__SBML_DOT@SBML_DOT__peg_._1721

2. UTP:alpha-D-galactose-1-phosphate uridylyltransferase, EC 2.7.7.10
   UTP + D-Galactose 1-phosphate <-> PPi + UDP-galactose  (cytosol)
   Genes: 1599__SBML_DOT@SBML_DOT__peg_._1720

3. D-Galactose 6-phosphate ketol-isomerase, EC 5.3.1.26
   6-Phospho-D-galactose <-> D-Tagatose 6-phosphate  (cytosol)
   Genes: 1599__SBML_DOT@SBML_DOT__peg_._960

4. UTP:D-Tagatose 6-phosphate 1-phosphotransferase, EC 2.7.1.11
   UTP + D-Tagatose 6-phosphate <-> UDP + H+ + D-Tagatose 1,6-biphosphate  (cytosol)
   Genes: 1599__SBML_DOT@SBML_DOT__peg_._879

5. CTP:D-Tagatose 6-phosphate 1-phosphotransferase, EC 2.7.1.11
   CTP + D-Tagatose 6-phosphate <-> H+ + CDP + D-Tagatose 1,6-biphosphate  (cytosol)
   Genes: 1599__SBML_DOT@SBML_DOT__peg_._879

6. ATP:D-tagatose-6-phosphate 1-phosphotransferase, EC 2.7.1.11, 2.7.1.144, 2.7.1.56
   ATP + D-Tagatose 6-phosphate <-> ADP + H+ + D-Tagatose 1,6-biphosphate  (cytosol)
   Genes: 1599__SBML_DOT@SBML_DOT__peg_._1071 or 1599__SBML_DOT@SBML_DOT__peg_._1086 or 1599__SBML_DOT@SBML_DOT__peg_._879 or 1599__SBML_DOT@SBML_DOT__peg_._1722

7. ITP:D-Tagatose 6-phosphate 1-phosphotransferase, EC 2.7.1.11
   ITP + D-Tagatose 6-phosphate <-> H+ + IDP + D-Tagatose 1,6-biphosphate  (cytosol)
   Genes: 1599__SBML_DOT@SBML_DOT__peg_._879

8. a-galactosidase (stachyose), EC 3.2.1.22
   H2O + Stachyose -> Galactose + Melitose  (cytosol)
   Genes: 1599__SBML_DOT@SBML_DOT__peg_._890

9. melibiose galactohydrolase, EC 3.2.1.22
   H2O + Melibiose <-> D-Glucose + Galactose  (cytosol)
   Genes: 1599__SBML_DOT@SBML_DOT__peg_._890

10. ATP:D-galactose 1-phosphotransferase, EC 2.7.1.6
   ATP + Galactose <-> ADP + H+ + D-Galactose 1-phosphate  (cytosol)
   Genes: 1599__SBML_DOT@SBML_DOT__peg_._1722

11. Raffinose galactohydrolase, EC 3.2.1.22
   H2O + Melitose -> Sucrose + Galactose  (cytosol)
   Genes: 1599__SBML_DOT@SBML_DOT__peg_._890

12. rxn03838, EC 3.2.1.22
   H2O + Manninotriose -> Galactose + Melibiose  (cytosol)
   Genes: 1599__SBML_DOT@SBML_DOT__peg_._890